One subsystem of Path2Models BMID000000141084, a genome-scale metabolic model of Stackebrandtia nassauensis (strain DSM 44728 / NRRL B-16338 / NBRC 102104 / LLR-40K-21): 16 reactions and 13 genes.
The model assigns no subsystems; reactions are grouped by the KEGG pathway of their KEGG reaction, so a group may be only a fragment of its pathway. Arrows are two-way because the pipeline did not curate directions.

1. ATP:D-glucose 6-phosphotransferase, EC 2.7.1.1, 2.7.1.2
   H(+) + beta-D-glucose 6-phosphate(2-) + ADP ⇌ ATP + D-glucopyranose  (intracellular)
   Genes: Snas_4866 or Snas_6210

2. 1D-myo-inositol-3-phosphate lyase (isomerizing), EC 5.5.1.4
   beta-D-glucose 6-phosphate(2-) ⇌ 1D-myo-inositol 3-phosphate(2-)  (intracellular)
   Genes: Snas_5921 or MetaCyc_GHHC_5967_MONOMER

3. 1D-myo-Inositol 3-phosphate phosphohydrolase, EC 3.1.3.25
   H2O + 1D-myo-inositol 3-phosphate(2-) ⇌ myo-inositol + phosphate  (intracellular)
   Genes: Snas_1805 or MetaCyc_GHHC_1308_MONOMER or MetaCyc_GHHC_1345_MONOMER or MetaCyc_GHHC_1823_MONOMER or MetaCyc_GHHC_3214_MONOMER or MetaCyc_GHHC_4143_MONOMER

4. myo-Inositol:NAD+ 2-oxidoreductase, EC 1.1.1.18
   H(+) + NADH(2-) + 2,4,6/3,5-pentahydroxycyclohexanone ⇌ myo-inositol + NAD(+)  (intracellular)
   Genes: Snas_0653

5. dTDP-6-deoxy-L-talose:NADP+ 4-oxidoreductase, EC 1.1.1.133, 1.1.1.134
   H(+) + dTDP-4-dehydro-6-deoxy-L-mannose(2-) + NADPH ⇌ NADP(+) + dTDP-6-deoxy-beta-L-mannose  (intracellular)
   Genes: Snas_1248

6. R05516
   dTDP-6-deoxy-beta-L-mannose ⇌ dTDP-L-dihydrostreptose(2-)  (intracellular)

7. dTDP-L-dihydrostreptose:streptidine-6-phosphate dihydrostreptosyltransferase, EC 2.4.2.27
   H(+) + dTDP + O-(1->4)-alpha-L-dihydrostreptosylstreptidine 6-phosphate zwitterion ⇌ streptidine 6-phosphate + dTDP-L-dihydrostreptose(2-)  (intracellular)

8. R05547
   1D-3-amino-1-guanidino-1,3-dideoxy-scyllo-inositol 6-phosphate + L-argininium(1+) ⇌ L-ornithinium(1+) + streptidine 6-phosphate  (intracellular)

9. L-Arginine:1-amino-1-deoxy-scyllo-inositol-4-phosphate amindinotransferase, EC 2.1.4.2
   L-ornithinium(1+) + 1-guanidino-1-deoxy-scyllo-inositol 4-phosphate(1-) ⇌ 1-ammonio-1-deoxy-scyllo-inositol 4-phosphate(1-) + L-argininium(1+)  (intracellular)

10. ATP:1-amino-1-deoxy-scyllo-inositol 4-phosphotransferase, EC 2.7.1.65
   H(+) + 1-ammonio-1-deoxy-scyllo-inositol 4-phosphate(1-) + ADP ⇌ 1-ammonio-1-deoxy-scyllo-inositol + ATP  (intracellular)

11. ATP:streptomycin 6-phosphotransferase, EC 2.7.1.72
   H(+) + streptomycin 6-phosphate(1+) + ADP ⇌ streptomycin(3+) + ATP  (intracellular)
   Genes: MetaCyc_GHHC_4281_MONOMER

12. Streptomycin-6-phosphate phosphohydrolase, EC 3.1.3.39
   H2O + streptomycin 6-phosphate(1+) ⇌ streptomycin(3+) + phosphate  (intracellular)

13. ATP:1D-1-guanidino-3-amino-1,3-dideoxy-scyllo-inositol 6-phosphotransferase, EC 2.7.1.-
   H(+) + 1D-3-amino-1-guanidino-1,3-dideoxy-scyllo-inositol 6-phosphate + ADP ⇌ ATP + 1D-3-ammmonio-1-guanidiniumyl-1,3-dideoxy-scyllo-inositol(2+)  (intracellular)

14. 1D-1-Guanidino-3-amino-1,3-dideoxy-scyllo-inositol:pyruvate aminotransferase, EC 2.6.1.56
   pyruvate + 1D-3-ammmonio-1-guanidiniumyl-1,3-dideoxy-scyllo-inositol(2+) ⇌ L-alanine zwitterion + 1D-1-guanidiniumyl-1-deoxy-3-dehydro-scyllo-inositol(1+)  (intracellular)

15. R08843
   2 H(+) + 1D-1-guanidiniumyl-1-deoxy-3-dehydro-scyllo-inositol(1+) ⇌ 1-guanidiniumyl-1-deoxy-scyllo-inositol(1+)  (intracellular)

16. 1-Guanidino-1-deoxy-scyllo-inositol-4-phosphate 4-phosphohydrolase, EC 3.1.3.40
   H2O + 1-guanidino-1-deoxy-scyllo-inositol 4-phosphate(1-) ⇌ 1-guanidiniumyl-1-deoxy-scyllo-inositol(1+) + phosphate  (intracellular)

Subsystem: Streptomycin biosynthesis